One subsystem of 1496.5999.PATRIC.KEGGprot.bhi (csbl/cdifficile_diet_interactions), a genome-scale metabolic model of an organism or community that the file does not name: 15 reactions and 21 genes.
The model file names no subsystems; reactions are grouped by the subsystem or pathway that their identifiers have in BiGG, VMH, KEGG or MetaCyc, so a group may be only a fragment of its pathway.
The model names genes by KEGG entries, such as cdc:CD196_1419. These are probably homologs, not this organism's own genes.

1. Phosphoribosyladenosine Triphosphate:Pyrophosphate Phosphoribosyltransferase, EC 2.4.2.17
   ATP + PRPP => PPi + H+ + Phosphoribosyl-ATP  (cytosol)
   Genes: cdc:CD196_1419 or cdf:CD630_15480

2. Phosphoribosyl-Atp Pyrophosphatase, EC 3.6.1.31
   H2O + Phosphoribosyl-ATP => Phosphoribosyl-AMP + PPi + 2 H+  (cytosol)
   Genes: cdf:CD630_15540

3. 1-(5-phospho-D-ribosyl)-AMP 1,6-hydrolase, EC 3.5.4.19
   H2O + Phosphoribosyl-AMP <=> phosphoribosylformiminoaicar-phosphate  (cytosol)
   Genes: cdf:CD630_15540

4. 1-(5-Phosphoribosyl)-5-[(5-Phosphoribosylamino)Methylideneamino]Imidazole-4-Carboxamide Ketol-Isomerase, EC 5.3.1.16
   phosphoribosylformiminoaicar-phosphate <=> phosphoribulosylformimino-AICAR-phosphate  (cytosol)
   Genes: cdf:CD630_15520

5. GLUTAMIDOTRANS-RXN, EC 2.4.2.-, 4.1.3.-, 4.3.2.10
   phosphoribulosylformimino-AICAR-phosphate + L-Glutamine => D-erythro-imidazol-glycerol-phosphate + L-Glutamate + H+ + AICAR  (cytosol)
   Genes: cdf:CD630_15510 or cdf:CD630_15530

6. 5-Amino-2-oxopentanoate:2-oxoglutarate aminotransferase, EC 2.6.1.9
   imidazole acetol-phosphate + L-Glutamate <=> L-histidinol-phosphate + 2-Oxoglutarate  (cytosol)
   Genes: cdf:CD630_15490 or cdf:CD630_22000 or tep:TepRe1_2041

7. HISTIDPHOS-RXN, EC 3.1.3.15
   H2O + L-histidinol-phosphate => L-Histidinol + Phosphate  (cytosol)
   Genes: meku:HUW50_06775 or cdf:CD630_21910 or ert:EUR_24750 or pste:PSTEL_21570 or cdf:CD630_07370 or cdf:CD630_10690

8. Histidinol dehydrogenase, EC 1.1.1.23
   NAD + L-Histidinol <=> NADH + H+ + L-Histidinal  (cytosol)
   Genes: cdf:CD630_15820

9. Histidinal dehydrogenase, EC 1.1.1.23
   L-Histidinal + H2O + NAD <=> L-Histidine + NADH + 2 H+  (cytosol)
   Genes: cdf:CD630_15820

10. L-Histidine Ammonia-Lyase (Urocanate-Forming), EC 4.3.1.3
   L-Histidine => Urocanate + NH3  (cytosol)

11. 4,5-Dihydro-4-oxo-5-imidazolepropanoate hydro-lyase, EC 4.2.1.49
   4-Imidazolone-5-propanoate <=> H2O + Urocanate  (cytosol)

12. 5-Formiminotetrahydrofolate:L-glutamate N-formiminotransferase, EC 2.1.2.5
   5-Formiminotetrahydrofolate + L-Glutamate <=> Tetrahydrofolate + N-Formimino-L-glutamate  (cytosol)
   Genes: bbau:AEM51_01765

13. D-erythro-1-(Imidazol-4-yl)glycerol 3-phosphate hydro-lyase, EC 4.2.1.19
   D-erythro-imidazol-glycerol-phosphate => H2O + imidazole acetol-phosphate  (cytosol)
   Genes: cdf:CD630_15500

14. Imidazole acetaldehyde:NAD+ oxidoreductase, EC 1.2.1.3
   Imidazole acetaldehyde + H2O + NAD <=> 4-Imidazoleacetate + NADH + 2 H+  (cytosol)
   Genes: cdf:CD630_22060

15. 4-imidazolone-5-propanoate amidohydrolase, EC 3.5.2.7
   4-Imidazolone-5-propanoate + H2O => N-Formimino-L-glutamate  (cytosol)
   Genes: tpk:JO40_03860 or abi:Aboo_1291

Subsystem: Histidine metabolism